Folate biosynthesis - Thermosynechococcus sp. CL-1
KEGG pathway thec00790
Organism: Thermosynechococcus sp. CL-1 (Prokaryotes > Bacteria > Cyanobacteriota > Thermosynechococcus)
The steps and any description are KEGG's general ones. This genome's genes are matched to them by orthology.
Only part of this genome's gene assignments is listed here.
Class: Metabolism > Metabolism of cofactors and vitamins

PreQ1 biosynthesis, GTP => 7-Aminomethyl-7-deazaguanine (module M00988, complete in this genome):
1) GTP => Formamidopyrimidine nucleoside triphosphate. GTP + H2O <=> Formamidopyrimidine nucleoside triphosphate (R00428, EC 3.5.4.16). Catalysed by GTP cyclohydrolase IA: folE (FFX45_09760), folE (FFX45_12105).
2) Formamidopyrimidine nucleoside triphosphate => 2,5-Diaminopyrimidine nucleoside triphosphate. Formamidopyrimidine nucleoside triphosphate + H2O <=> 2,5-Diaminopyrimidine nucleoside triphosphate + Formate (R05046, EC 3.5.4.16). Catalysed by GTP cyclohydrolase IA: folE.
3) 2,5-Diaminopyrimidine nucleoside triphosphate <=> 2,5-Diamino-6-(5'-triphosphoryl-3',4'-trihydroxy-2'-oxopentyl)-amino-4-oxopyrimidine (R05048, EC 3.5.4.16). Catalysed by GTP cyclohydrolase IA: folE.
4) 2,5-Diamino-6-(5'-triphosphoryl-3',4'-trihydroxy-2'-oxopentyl)-amino-4-oxopyrimidine => 7,8-Dihydroneopterin 3'-triphosphate. 7,8-Dihydroneopterin 3'-triphosphate + H2O <=> 2,5-Diamino-6-(5'-triphosphoryl-3',4'-trihydroxy-2'-oxopentyl)-amino-4-oxopyrimidine (R04639, EC 3.5.4.16). Catalysed by GTP cyclohydrolase IA: folE.
5) 7,8-Dihydroneopterin 3'-triphosphate => 6-Carboxy-5,6,7,8-tetrahydropterin. Reaction R09959.
6) 6-Carboxy-5,6,7,8-tetrahydropterin => 7-Carboxy-7-carbaguanine. Reaction R10002.
7) 7-Carboxy-7-carbaguanine => 7-Cyano-7-carbaguanine. 2 ATP + Ammonia + 7-Carboxy-7-carbaguanine <=> 2 AMP + 2 Diphosphate + 7-Cyano-7-carbaguanine (R09978, EC 6.3.4.20). Catalysed by 7-cyano-7-deazaguanine synthase: queC (FFX45_07170).
8) 7-Cyano-7-carbaguanine => 7-Aminomethyl-7-carbaguanine. 7-Aminomethyl-7-carbaguanine + 2 NADP+ <=> 7-Cyano-7-carbaguanine + 2 NADPH + 2 H+ (R07605, EC 1.7.1.13). Catalysed by 7-cyano-7-deazaguanine reductase: queF (FFX45_11195).

Further reactions:
7,8-Dihydroneopterin => 6-(Hydroxymethyl)-7,8-dihydropterin. 7,8-Dihydroneopterin <=> Glycolaldehyde + 6-(Hydroxymethyl)-7,8-dihydropterin (R03504, EC 4.1.2.25). Catalysed by 7,8-dihydroneopterin aldolase/epimerase/oxygenase: folB (FFX45_12185).
6-(Hydroxymethyl)-7,8-dihydropterin => 6-Hydroxymethyl-7,8-dihydropterin diphosphate. ATP + 6-(Hydroxymethyl)-7,8-dihydropterin <=> AMP + 6-Hydroxymethyl-7,8-dihydropterin diphosphate (R03503, EC 2.7.6.3). Catalysed by 2-amino-4-hydroxy-6-hydroxymethyldihydropteridine diphosphokinase: folK (FFX45_11165).
6-(Hydroxymethyl)-7,8-dihydropterin => Dihydropteroate. 6-(Hydroxymethyl)-7,8-dihydropterin + 4-Aminobenzoate <=> Dihydropteroate + H2O (R03066, EC 2.5.1.15). Catalysed by dihydropteroate synthase: folP (FFX45_08015).
6-Hydroxymethyl-7,8-dihydropterin diphosphate => Dihydropteroate. 6-Hydroxymethyl-7,8-dihydropterin diphosphate + 4-Aminobenzoate <=> Diphosphate + Dihydropteroate (R03067, EC 2.5.1.15). Catalysed by dihydropteroate synthase: folP.
GTP => 2,5-Diamino-6-(5-phospho-D-ribosylamino)pyrimidin-4(3H)-one. GTP + 4 H2O <=> Formate + 2,5-Diamino-6-(5-phospho-D-ribosylamino)pyrimidin-4(3H)-one + 2 Orthophosphate (R00425, EC 3.5.4.25). Catalysed by 3,4-dihydroxy 2-butanone 4-phosphate synthase / GTP cyclohydrolase II: ribA (FFX45_07150).
GTP => (8S)-3',8-Cyclo-7,8-dihydroguanosine 5'-triphosphate. GTP + S-Adenosyl-L-methionine + Reduced acceptor <=> (8S)-3',8-Cyclo-7,8-dihydroguanosine 5'-triphosphate + 5'-Deoxyadenosine + L-Methionine + Acceptor (R09394, EC 4.1.99.22). Catalysed by GTP 3',8-cyclase: moaA (FFX45_09250).
(8S)-3',8-Cyclo-7,8-dihydroguanosine 5'-triphosphate => Precursor Z. (8S)-3',8-Cyclo-7,8-dihydroguanosine 5'-triphosphate + H2O <=> Precursor Z + Diphosphate (R11372, EC 4.6.1.17). Catalysed by cyclic pyranopterin monophosphate synthase: moaC (FFX45_09255).
7,8-Dihydroneopterin => 7,8-Dihydroxanthopterin. 7,8-Dihydroneopterin + Oxygen <=> 7,8-Dihydroxanthopterin + Formate + Glycolaldehyde (R11037, EC 1.13.11.81). Catalysed by 7,8-dihydroneopterin aldolase/epimerase/oxygenase: folB.
7,8-Dihydroneopterin <=> 7,8-Dihydromonapterin (R11073, EC 5.1.99.8). Catalysed by 7,8-dihydroneopterin aldolase/epimerase/oxygenase: folB.
4a-Hydroxytetrahydrobiopterin => Dihydrobiopterin. 4a-Hydroxytetrahydrobiopterin <=> Dihydrobiopterin + H2O (R04734, EC 4.2.1.96). Catalysed by 4a-hydroxytetrahydrobiopterin dehydratase: FFX45_08215.

Modules complete in this genome:
PreQ1 biosynthesis, GTP => 7-Aminomethyl-7-deazaguanine (M00988)
